# Cardiolipin Biosynthesis CL(15:0/17:0/i-18:0/21:0) (SMP0205071)

Organism: Homo sapiens
Category: Metabolite Pathway / Metabolic

## Description
Cardiolipin (CL) is an important component of the inner mitochondrial membrane where it constitutes about 20% of the total lipid composition. It is essential for the optimal function of numerous enzymes that are involved in mitochondrial energy metabolism (Wikipedia). Cardiolipin biosynthesis occurs mainly in the mitochondria, but there also exists an alternative synthesis route for CDP-diacylglycerol that takes place in the endoplasmic reticulum. This second route may supplement this pathway. All membrane-localized enzymes are coloured dark green in the image. First, dihydroxyacetone phosphate (or glycerone phosphate) from glycolysis is used by the cytosolic enzyme glycerol-3-phosphate dehydrogenase [NAD(+)] to synthesize sn-glycerol 3-phosphate. Second, the mitochondrial outer membrane enzyme glycerol-3-phosphate acyltransferase esterifies an acyl-group to the sn-1 position of sn-glycerol 3-phosphate to form 1-acyl-sn-glycerol 3-phosphate (lysophosphatidic acid or LPA). Third, the enzyme 1-acyl-sn-glycerol-3-phosphate acyltransferase converts LPA into phosphatidic acid (PA or 1,2-diacyl-sn-glycerol 3-phosphate) by esterifying an acyl-group to the sn-2 position of the glycerol backbone. PA is then transferred to the inner mitochondrial membrane to continue cardiolipin synthesis. Fourth, magnesium-dependent phosphatidate cytidylyltransferase catalyzes the conversion of PA into CDP-diacylglycerol. Fifth, CDP-diacylglycerol--glycerol-3-phosphate 3-phosphatidyltransferase synthesizes phosphatidylglycerophosphate (PGP). Sixth, phosphatidylglycerophosphatase and protein-tyrosine phosphatase dephosphorylates PGP to form phosphatidylglycerol (PG). Last, cardiolipin synthase catalyzes the synthesis of cardiolipin by transferring a phosphatidyl group from a second CDP-diacylglycerol to PG. It requires a divalent metal cation cofactor.

## References
PMID 16678169, PMID 21173190, PMID 22409430, PMID 18238778, PMID 24549054, PMID 7772607, PMID 14702039, PMID 17974005